Pathway: Cyanoamino acid metabolism - Maribacter sp. 1_2014MBL_MicDiv
KEGG pathway marm00460
Organism: Maribacter sp. 1_2014MBL_MicDiv (Prokaryotes > Bacteria > Bacteroidota > Maribacter)
Projected from a reference pathway through KEGG orthologs, so not all of it need apply to this organism.
Class: Metabolism > Metabolism of other amino acids

## Reactions
  alpha-Aminopropiononitrile => Alanine. alpha-Aminopropiononitrile + 2 H2O <=> Alanine + Ammonia (R03542, EC 3.5.5.1). Catalysed by nitrilase: YQ22_00855.
  gamma-Amino-gamma-cyanobutanoate => Glutamate. gamma-Amino-gamma-cyanobutanoate + 2 H2O <=> Glutamate + Ammonia (R01887, EC 3.5.5.1). Catalysed by nitrilase: YQ22_00855.
  L-Asparagine => L-Aspartate. L-Asparagine + H2O <=> L-Aspartate + Ammonia (R00485, EC 3.5.1.1). Catalysed by L-asparaginase: YQ22_10875.
  3-Cyano-L-alanine => gamma-Glutamyl-beta-cyanoalanine. 3-Cyano-L-alanine + L-Glutamate <=> gamma-Glutamyl-beta-cyanoalanine + H2O (R03970, EC 2.3.2.2). Catalysed by gamma-glutamyltranspeptidase / glutathione hydrolase: YQ22_18345.
  3-Aminopropiononitrile => gamma-Glutamyl-beta-aminopropiononitrile. 3-Aminopropiononitrile + L-Glutamate <=> gamma-Glutamyl-beta-aminopropiononitrile + H2O (R03971, EC 2.3.2.2). Catalysed by gamma-glutamyltranspeptidase / glutathione hydrolase: YQ22_18345.
  Dhurrin => (S)-4-Hydroxymandelonitrile. Dhurrin + H2O <=> (S)-4-Hydroxymandelonitrile + beta-D-Glucose (R10035, EC 3.2.1.21). Catalysed by beta-glucosidase: YQ22_05010, YQ22_05050, YQ22_12990; beta-glucosidase: YQ22_10550.
  Glycine <=> L-Serine. 5,10-Methylenetetrahydrofolate + Glycine + H2O <=> Tetrahydrofolate + L-Serine (R00945, EC 2.1.2.1). Catalysed by glycine hydroxymethyltransferase: glyA (YQ22_18525).
  Prunasin => Mandelonitrile. Prunasin + H2O <=> Mandelonitrile + D-Glucose (R02558, EC 3.2.1.21). Catalysed by beta-glucosidase: YQ22_05010, YQ22_05050, YQ22_12990; beta-glucosidase: YQ22_10550.
  Amygdalin => Prunasin. Prunasin + D-Glucose <=> Amygdalin + H2O (R02985, EC 3.2.1.21). Catalysed by beta-glucosidase: YQ22_05010, YQ22_05050, YQ22_12990; beta-glucosidase: YQ22_10550.
  Lotaustralin => (2R)-2-Hydroxy-2-methylbutanenitrile. Lotaustralin + H2O <=> (2R)-2-Hydroxy-2-methylbutanenitrile + beta-D-Glucose (R10039, EC 3.2.1.21). Catalysed by beta-glucosidase: YQ22_05010, YQ22_05050, YQ22_12990; beta-glucosidase: YQ22_10550.
  Linamarin => Acetone cyanohydrin. Linamarin + H2O <=> Acetone cyanohydrin + beta-D-Glucose (R10040, EC 3.2.1.21). Catalysed by beta-glucosidase: YQ22_05010, YQ22_05050, YQ22_12990; beta-glucosidase: YQ22_10550.
